Organism: Escherichia coli
Category: Metabolite Pathway / Metabolic

Description:
Phospholipids are membrane components in E. coli. The major phospholipids of E. coli are phosphatidylethanolamine, phosphatidylglycerol, and cardiolipin. All phospholipids contain sn-glycerol-3-phosphate esterified with fatty acids at the sn-1 and sn-2 positions. The reaction starts from a glycerone phosphate (dihydroxyacetone phosphate) produced in glycolysis. The glycerone phosphate is transformed into an sn-glycerol 3-phosphate (glycerol 3 phosphate) by NADPH-driven glycerol-3-phosphate dehydrogenase. sn-Glycerol 3-phosphate is transformed to a 1-acyl-sn-glycerol 3-phosphate (lysophosphatidic acid). This can be achieved by an sn-glycerol-3-phosphate acyltransferase that interacts either with a long-chain acyl-CoA or with an acyl-[acp]. The 1-acyl-sn-glycerol 3-phosphate is transformed into a 1,2-diacyl-sn-glycerol 3-phosphate (phosphatidic acid) through a 1-acylglycerol-3-phosphate O-acyltransferase. This compound is then converted into a CPD-diacylglycerol through a CTP phosphatidate cytididyltransferase. CPD-diacylglycerol can be transformed either into an L-1-phosphatidylserine or an L-1-phosphatidylglycerol-phosphate through a phosphatidylserine synthase or a phosphatidylglycerophosphate synthase, respectively. The L-1-phosphatidylserine transforms into L-1-phosphatidylethanolamine through a phosphatidylserine decarboxylase. On the other hand, L-1-phosphatidylglycerol-phosphate gets transformed into an L-1-phosphatidyl-glycerol through a phosphatidylglycerophosphatase. These 2 products combine to produce a cardiolipin and an ethanolamine. The L-1 phosphatidyl-glycerol can also interact with cardiolipin synthase resulting in a glycerol and a cardiolipin.

Proteins:
1-acyl-sn-glycerol-3-phosphate acyltransferase (plsC, P26647); Glycerol-3-phosphate dehydrogenase [NAD(P)+] (gpsA, P0A6S7); Phosphatidylglycerophosphatase A (pgpA, P18200); CDP-diacylglycerol--serine O-phosphatidyltransferase (pssA, P23830); Acyl carrier protein (acpP, P0A6A8); Glycerol-3-phosphate acyltransferase (plsB, P0A7A7); CDP-diacylglycerol--glycerol-3-phosphate 3-phosphatidyltransferase (pgsA, P0ABF8); cardiolipin synthase c (clsC, P75919); Phosphatidate cytidylyltransferase (cdsA, P0ABG1); Phosphatidylserine decarboxylase proenzyme (psd, P0A8K1); Phosphatidylglycerophosphatase B (pgpB, P0A924)

Metabolites:
CDP-DG(19:1(9Z)/18:1(9Z)); CL(17:0cycw7c/15:0cyclo/17:0cycw7c/17:0cycw7c); Carbon dioxide; Coenzyme A; Cytidine monophosphate; Cytidine triphosphate; DG(19:1(9Z)/18:1(9Z)/0:0); Dihydroxyacetone phosphate; Ethanolamine; Glycerol 3-phosphate; Hydrogen Ion; L-Serine; LPA(18:1(9Z)/0:0); NADP; NADPH; Octadecenoyl-CoA (N-C18:1CoA); PE(17:0cycw7c/17:0cycw7c); PG(15:0/17:0cycw7c); PGP(15:0/17:0cycw7c); PGP(18:1(9Z)/18:1(9Z)); PS(17:0/17:0); PS(19:iso/18:1(9Z)); Phosphate; Pyrophosphate; Stearoyl-CoA; Water

Steps:
1. Dihydroxyacetone phosphate + Hydrogen Ion + NADPH => NADP + Glycerol 3-phosphate; enzyme: glycerol-3-phosphate dehydrogenase (aerobic) (gpsA); EC 1.1.1.94
2. Acyl carrier protein (acpP) + Glycerol 3-phosphate => Acyl carrier protein (acpP) + LPA(18:1(9Z)/0:0); enzyme: Glycerol-3-phosphate acyltransferase (plsB)
3. LPA(18:1(9Z)/0:0) + Stearoyl-CoA => Coenzyme A + DG(19:1(9Z)/18:1(9Z)/0:0); enzyme: 1-acyl-sn-glycerol-3-phosphate acyltransferase (plsC)
4. Cytidine triphosphate + Hydrogen Ion + DG(19:1(9Z)/18:1(9Z)/0:0) => CDP-DG(19:1(9Z)/18:1(9Z)) + Pyrophosphate; enzyme: Phosphatidate cytidylyltransferase (cdsA)
5. CDP-DG(19:1(9Z)/18:1(9Z)) + Glycerol 3-phosphate => Cytidine monophosphate + Hydrogen Ion + PGP(18:1(9Z)/18:1(9Z)); enzyme: CDP-diacylglycerol--glycerol-3-phosphate 3-phosphatidyltransferase (pgsA)
6. CDP-DG(19:1(9Z)/18:1(9Z)) + L-Serine => Cytidine monophosphate + Hydrogen Ion + PS(19:iso/18:1(9Z)); enzyme: CDP-diacylglycerol--serine O-phosphatidyltransferase (pssA)
7. Acyl carrier protein (acpP) + LPA(18:1(9Z)/0:0) => Acyl carrier protein (acpP) + DG(19:1(9Z)/18:1(9Z)/0:0); enzyme: 1-acyl-sn-glycerol-3-phosphate acyltransferase (plsC)
8. Octadecenoyl-CoA (N-C18:1CoA) + Glycerol 3-phosphate => Coenzyme A + LPA(18:1(9Z)/0:0); enzyme: Glycerol-3-phosphate acyltransferase (plsB)
9. Hydrogen Ion + PS(17:0/17:0) => PE(17:0cycw7c/17:0cycw7c) + Carbon dioxide; enzyme: Phosphatidylserine decarboxylase proenzyme (psd)
10. Water + PGP(15:0/17:0cycw7c) => Phosphate + PG(15:0/17:0cycw7c); enzyme: phosphatidylglycerophosphatase (pgpB, pgpA); EC 3.1.3.27
11. PE(17:0cycw7c/17:0cycw7c) + PG(15:0/17:0cycw7c) => Ethanolamine + CL(17:0cycw7c/15:0cyclo/17:0cycw7c/17:0cycw7c); enzyme: cardiolipin synthase c (clsC)

Linked pathways:
glycolysis and pyruvate dehydrogenase (SMP00807)

References:
PMID 26443744, PMID 8041620, PMID 9278503, PMID 16738553, PMID 10074094, PMID 6251087, PMID 6997313, PMID 1557036, PMID 2995358, PMID 2002065, PMID 9205837, PMID 3042771, PMID 7610040, PMID 3003065, PMID 8195097, PMID 9097040, PMID 2846511, PMID 8940025

Pathway: Phospholipid Biosynthesis CL(17:0cycw7/15:0cycw5/17:0cycw7/17:0cycw7) (SMP0001673, PW001658)